One subsystem of AGORA2 Salmonella enterica subsp enterica serovar Newport str CVM N1543, a genome-scale metabolic model of Salmonella enterica subsp enterica serovar Newport str CVM N1543, version 2.01: 441 reactions (part 2 of 2).

220. Glycyl-L-aspartate transport via ABC system, periplasmatic
   ATP [cytosol] + Glycyl-L-aspartate [periplasm] + H2O [cytosol] → ADP [cytosol] + Glycyl-L-aspartate [cytosol] + H+ [cytosol] + phosphate [cytosol]

221. glycine betaine diffusion extracellular to periplasm
   glycine betaine [extracellular space] ⇌ glycine betaine [periplasm]

222. Glycine betaine transport via ABC system, periplasmatic
   ATP [cytosol] + glycine betaine [periplasm] + H2O [cytosol] → ADP [cytosol] + glycine betaine [cytosol] + H+ [cytosol] + phosphate [cytosol]

223. Glycerol 3-phosphate diffusion extracellular to periplasm
   Glycerol 3-phosphate [extracellular space] ⇌ Glycerol 3-phosphate [periplasm]

224. sn-Glycerol 3-phosphate transport via ABC system, periplasmatic, EC 3.6.3.20
   ATP [cytosol] + Glycerol 3-phosphate [periplasm] + H2O [cytosol] → ADP [cytosol] + Glycerol 3-phosphate [cytosol] + H+ [cytosol] + phosphate [cytosol]

225. glycerol-3-phosphate transport in via proton symport irreversible, periplasmatic
   Glycerol 3-phosphate [periplasm] + H+ [periplasm] → Glycerol 3-phosphate [cytosol] + H+ [cytosol]

226. Gly-Cys diffusion extracellular to periplasm
   Gly-Cys [extracellular space] ⇌ Gly-Cys [periplasm]

227. Gly-Cys ABC transporter, periplasmatic
   ATP [cytosol] + Gly-Cys [periplasm] + H2O [cytosol] → ADP [cytosol] + Gly-Cys [cytosol] + H+ [cytosol] + phosphate [cytosol]

228. Glycerol diffusion extracellular to periplasm
   Glycerol [extracellular space] ⇌ Glycerol [periplasm]

229. Glycerol Transport via Channel, periplasmatic
   Glycerol [cytosol] ⇌ Glycerol [periplasm]

230. Glycyl-L-glutamine diffusion extracellular to periplasm
   Glycyl-L-glutamine [extracellular space] ⇌ Glycyl-L-glutamine [periplasm]

231. Glycyl-L-glutamine transport via ABC system, periplasmatic
   ATP [cytosol] + Glycyl-L-glutamine [periplasm] + H2O [cytosol] → ADP [cytosol] + Glycyl-L-glutamine [cytosol] + H+ [cytosol] + phosphate [cytosol]

232. Glycyl-L-glutamate diffusion extracellular to periplasm
   Glycyl-L-glutamate [extracellular space] ⇌ Glycyl-L-glutamate [periplasm]

233. Glycyl-L-glutamate transport via ABC system, periplasmatic
   ATP [cytosol] + Glycyl-L-glutamate [periplasm] + H2O [cytosol] → ADP [cytosol] + Glycyl-L-glutamate [cytosol] + H+ [cytosol] + phosphate [cytosol]

234. Glycylleucine diffusion extracellular to periplasm
   Glycylleucine [extracellular space] ⇌ Glycylleucine [periplasm]

235. Transport of Glycylleucine by the Apical Pept1 Amino Acid Transporters, periplasmatic
   Glycylleucine [periplasm] + H+ [periplasm] → Glycylleucine [cytosol] + H+ [cytosol]

236. Glycyl-L-methionine diffusion extracellular to periplasm
   Glycyl-L-methionine [extracellular space] ⇌ Glycyl-L-methionine [periplasm]

237. Glycyl-L-methionine transport via ABC system, periplasmatic
   ATP [cytosol] + Glycyl-L-methionine [periplasm] + H2O [cytosol] → ADP [cytosol] + Glycyl-L-methionine [cytosol] + H+ [cytosol] + phosphate [cytosol]

238. Glycylphenylalanine diffusion extracellular to periplasm
   Glycylphenylalanine [extracellular space] ⇌ Glycylphenylalanine [periplasm]

239. Glycyl-L-phenylalanine transport via ABC system, periplasmatic
   ATP [cytosol] + Glycylphenylalanine [periplasm] + H2O [cytosol] → ADP [cytosol] + Glycylphenylalanine [cytosol] + H+ [cytosol] + phosphate [cytosol]

240. Glycylproline diffusion extracellular to periplasm
   Glycylproline [extracellular space] ⇌ Glycylproline [periplasm]

241. Glycyl-L-proline transport via ABC system, periplasmatic
   ATP [cytosol] + Glycylproline [periplasm] + H2O [cytosol] → ADP [cytosol] + Glycylproline [cytosol] + H+ [cytosol] + phosphate [cytosol]

242. Glycyl-L-tyrosine diffusion extracellular to periplasm
   Glycyl-L-tyrosine [extracellular space] ⇌ Glycyl-L-tyrosine [periplasm]

243. Glycyl-L-tyrosine transport via ABC system, periplasmatic
   ATP [cytosol] + Glycyl-L-tyrosine [periplasm] + H2O [cytosol] → ADP [cytosol] + Glycyl-L-tyrosine [cytosol] + H+ [cytosol] + phosphate [cytosol]

244. Glycine diffusion extracellular to periplasm
   Glycine [extracellular space] ⇌ Glycine [periplasm]

245. Glycine Reversible Transport via Proton Symport, periplasmatic
   Glycine [periplasm] + H+ [periplasm] ⇌ Glycine [cytosol] + H+ [cytosol]

246. Guanosine diffusion extracellular to periplasm
   Guanosine [extracellular space] ⇌ Guanosine [periplasm]

247. Guanosine Transport in via Proton Symport Reversible, periplasmatic
   Guanosine [periplasm] + H+ [periplasm] ⇌ Guanosine [cytosol] + H+ [cytosol]

248. Water diffusion extracellular to periplasm
   H2O [extracellular space] ⇌ H2O [periplasm]

249. H2O Transport via Diffusion, periplasmatic
   H2O [periplasm] ⇌ H2O [cytosol]

250. Hydrogen sulfide diffusion extracellular to periplasm
   Hydrogen sulfide [extracellular space] ⇌ Hydrogen sulfide [periplasm]

251. h2s transport (diffusion), periplasmatic
   Hydrogen sulfide [periplasm] ⇌ Hydrogen sulfide [cytosol]

252. Hexadecanoate (n-C16:0) diffusion extracellular to periplasm
   Hexadecanoate (n-C16:0) [extracellular space] ⇌ Hexadecanoate (n-C16:0) [periplasm]

253. Hexadecanoate transport via proton symport, periplasmatic
   H+ [periplasm] + Hexadecanoate (n-C16:0) [periplasm] → H+ [cytosol] + Hexadecanoate (n-C16:0) [cytosol]

254. Mercury (Hg+2) ABC transporter, periplasmatic
   ATP [cytosol] + H2O [cytosol] + Hg2+ [cytosol] → ADP [cytosol] + H+ [cytosol] + Hg2+ [periplasm] + phosphate [cytosol]

255. Hg2+ diffusion extracellular to periplasm
   Hg2+ [extracellular space] ⇌ Hg2+ [periplasm]

256. L-histidine diffusion extracellular to periplasm
   L-histidine [extracellular space] ⇌ L-histidine [periplasm]

257. Transport of L-Histidine by Y+ Transporter, periplasmatic
   L-histidine [cytosol] ⇌ L-histidine [periplasm]

258. L-histidine transport via ABC system, periplasmatic, EC 3.6.3.21
   ATP [cytosol] + H2O [cytosol] + L-histidine [periplasm] → ADP [cytosol] + H+ [cytosol] + L-histidine [cytosol] + phosphate [cytosol]

259. L histidine transport in via proton symport, periplasmatic
   H+ [periplasm] + L-histidine [periplasm] → H+ [cytosol] + L-histidine [cytosol]

260. Hypoxanthine diffusion extracellular to periplasm
   Hypoxanthine [extracellular space] ⇌ Hypoxanthine [periplasm]

261. Hypoxanthine transport irreversible, periplasmatic
   Hypoxanthine [periplasm] → Hypoxanthine [cytosol]

262. proton diffusion extracellular to periplasm
   H+ [extracellular space] ⇌ H+ [periplasm]

263. L-Idonate diffusion extracellular to periplasm
   L-Idonate [extracellular space] ⇌ L-Idonate [periplasm]

264. L-idonate transport via proton symport, reversible, periplasmatic, EC 3.6.3
   H+ [periplasm] + L-Idonate [periplasm] ⇌ H+ [cytosol] + L-Idonate [cytosol]

265. L-isoleucine diffusion extracellular to periplasm
   L-isoleucine [extracellular space] ⇌ L-isoleucine [periplasm]

266. L-isoleucine transport via ABC system, periplasmatic
   ATP [cytosol] + H2O [cytosol] + L-isoleucine [periplasm] → ADP [cytosol] + H+ [cytosol] + L-isoleucine [cytosol] + phosphate [cytosol]

267. L-isoleucine reversible transport via proton symport, periplasmatic
   H+ [periplasm] + L-isoleucine [periplasm] ⇌ H+ [cytosol] + L-isoleucine [cytosol]

268. Inosine diffusion extracellular to periplasm
   Inosine [extracellular space] ⇌ Inosine [periplasm]

269. Inosine Transport in via Proton Symport, Reversible, periplasmatic
   H+ [periplasm] + Inosine [periplasm] ⇌ H+ [cytosol] + Inosine [cytosol]

270. Isoniazid diffusion extracellular to periplasm
   Isoniazid [extracellular space] ⇌ Isoniazid [periplasm]

271. Isoniazid permease, periplasmatic
   Isoniazid [periplasm] ⇌ Isoniazid [cytosol]

272. potassium diffusion extracellular to periplasm
   potassium [extracellular space] ⇌ potassium [periplasm]

273. potassium transport via uniport reversible (facilitated diffusion), periplasmatic
   potassium [periplasm] ⇌ potassium [cytosol]

274. potassium proton antiporter irreversible, periplasmatic
   H+ [periplasm] + potassium [cytosol] → H+ [cytosol] + potassium [periplasm]

275. D-lactate diffusion extracellular to periplasm
   D-lactate [extracellular space] ⇌ D-lactate [periplasm]

276. D-Lactate Transport via Proton Symport, periplasmatic
   H+ [periplasm] + D-lactate [periplasm] ⇌ H+ [cytosol] + D-lactate [cytosol]

277. L-lactate diffusion extracellular to periplasm
   L-lactate [extracellular space] ⇌ L-lactate [periplasm]

278. L-Lactate Reversible Transport via Proton Symport, periplasmatic
   H+ [periplasm] + L-lactate [periplasm] ⇌ H+ [cytosol] + L-lactate [cytosol]

279. L-leucine diffusion extracellular to periplasm
   L-leucine [extracellular space] ⇌ L-leucine [periplasm]

280. L-leucine transport via ABC system, periplasmatic
   ATP [cytosol] + H2O [cytosol] + L-leucine [periplasm] → ADP [cytosol] + H+ [cytosol] + L-leucine [cytosol] + phosphate [cytosol]

281. L-leucine reversible transport via proton symport, periplasmatic
   H+ [periplasm] + L-leucine [periplasm] ⇌ H+ [cytosol] + L-leucine [cytosol]

282. Glycodeoxycholic Acid diffusion extracellular to periplasm
   Glycodeoxycholic Acid [extracellular space] ⇌ Glycodeoxycholic Acid [periplasm]

283. Maltohexaose diffusion extracellular to periplasm
   Maltohexaose [extracellular space] ⇌ Maltohexaose [periplasm]

284. maltohexaose transport via ABC system, periplasmatic
   ATP [cytosol] + H2O [cytosol] + Maltohexaose [periplasm] → ADP [cytosol] + H+ [cytosol] + Maltohexaose [cytosol] + phosphate [cytosol]

285. maltotriose diffusion extracellular to periplasm
   maltotriose [extracellular space] ⇌ maltotriose [periplasm]

286. Maltotriose transport via ABC system, periplasmatic, EC 3.6.3
   ATP [cytosol] + H2O [cytosol] + maltotriose [periplasm] → ADP [cytosol] + H+ [cytosol] + maltotriose [cytosol] + phosphate [cytosol]

287. Maltose diffusion extracellular to periplasm
   Maltose [extracellular space] ⇌ Maltose [periplasm]

288. maltose transport via ABC system, periplasmatic, EC 3.6.3.19
   ATP [cytosol] + H2O [cytosol] + Maltose [periplasm] → ADP [cytosol] + H+ [cytosol] + Maltose [cytosol] + phosphate [cytosol]

289. maltose transport via PEP:Pyr PTS, periplasmatic
   Maltose [periplasm] + Phosphoenolpyruvate [cytosol] → Maltose 6-phosphate [cytosol] + Pyruvate [cytosol]

290. (S)-malate(2-) diffusion extracellular to periplasm
   L-malate [extracellular space] ⇌ L-malate [periplasm]

291. na1[c]/malate symporter, periplasmatic
   L-malate [periplasm] + Sodium [periplasm] ⇌ L-malate [cytosol] + Sodium [cytosol]

292. L-malate reversible transport via proton symport, periplasmatic
   H+ [periplasm] + L-malate [periplasm] ⇌ H+ [cytosol] + L-malate [cytosol]

293. Malate transport via proton symport (2 H), periplasmatic
   2 H+ [periplasm] + L-malate [periplasm] → 2 H+ [cytosol] + L-malate [cytosol]

294. D-Mannose 6-phosphate diffusion extracellular to periplasm
   D-Mannose 6-phosphate [extracellular space] ⇌ D-Mannose 6-phosphate [periplasm]

295. Mannose-6-phosphate transport via phosphate antiport, periplasmatic
   D-Mannose 6-phosphate [periplasm] + 2 phosphate [cytosol] → D-Mannose 6-phosphate [cytosol] + 2 phosphate [periplasm]

296. mannotriose (beta-1,4) diffusion extracellular to periplasm
   mannotriose (beta-1,4) [extracellular space] ⇌ mannotriose (beta-1,4) [periplasm]

297. mannotriose transport via ABC transporter, periplasmatic
   ATP [cytosol] + H2O [cytosol] + mannotriose (beta-1,4) [periplasm] → ADP [cytosol] + H+ [cytosol] + mannotriose (beta-1,4) [cytosol] + phosphate [cytosol]

298. D-Mannose diffusion extracellular to periplasm
   D-Mannose [extracellular space] ⇌ D-Mannose [periplasm]

299. mannose transport via ABC transporter, periplasmatic
   ATP [cytosol] + H2O [cytosol] + D-Mannose [periplasm] → ADP [cytosol] + H+ [cytosol] + D-Mannose [cytosol] + phosphate [cytosol]

300. D-mannose transport via PEP:Pyr PTS, periplasmatic
   D-Mannose [periplasm] + Phosphoenolpyruvate [cytosol] → D-Mannose 6-phosphate [cytosol] + Pyruvate [cytosol]

301. Melibiose diffusion extracellular to periplasm
   Melibiose [extracellular space] ⇌ Melibiose [periplasm]

302. melibiose transport via ABC system (import), periplasmatic
   ATP [cytosol] + H2O [cytosol] + Melibiose [periplasm] → ADP [cytosol] + H+ [cytosol] + Melibiose [cytosol] + phosphate [cytosol]

303. Melibiose transport in via symport, reversible, periplasmatic
   H+ [periplasm] + Melibiose [periplasm] ⇌ H+ [cytosol] + Melibiose [cytosol]

304. methanol diffusion extracellular to periplasm
   methanol [extracellular space] ⇌ methanol [periplasm]

305. Methanol Diffusion, periplasmatic
   methanol [periplasm] ⇌ methanol [cytosol]

306. L-methionyl-L-alanine diffusion extracellular to periplasm
   L-methionyl-L-alanine [extracellular space] ⇌ L-methionyl-L-alanine [periplasm]

307. L-methionyl-L-alanine transport via ABC system, periplasmatic
   ATP [cytosol] + H2O [cytosol] + L-methionyl-L-alanine [periplasm] → ADP [cytosol] + H+ [cytosol] + L-methionyl-L-alanine [cytosol] + phosphate [cytosol]

308. L-methionine-R-sulfoxide diffusion extracellular to periplasm
   L-methionine-R-sulfoxide [extracellular space] ⇌ L-methionine-R-sulfoxide [periplasm]

309. L-methionine R-oxide transport via ABC system, periplasmatic
   ATP [cytosol] + H2O [cytosol] + L-methionine-R-sulfoxide [periplasm] → ADP [cytosol] + H+ [cytosol] + L-methionine-R-sulfoxide [cytosol] + phosphate [cytosol]

310. L-Methionine Sulfoxide diffusion extracellular to periplasm
   L-Methionine Sulfoxide [extracellular space] ⇌ L-Methionine Sulfoxide [periplasm]

311. L-methionine S-oxide transport via ABC system, periplasmatic
   ATP [cytosol] + H2O [cytosol] + L-Methionine Sulfoxide [periplasm] → ADP [cytosol] + H+ [cytosol] + L-Methionine Sulfoxide [cytosol] + phosphate [cytosol]

312. D-Methionine diffusion extracellular to periplasm
   D-Methionine [extracellular space] ⇌ D-Methionine [periplasm]

313. D-methionine transport via ABC system, periplasmatic
   ATP [cytosol] + H2O [cytosol] + D-Methionine [periplasm] → ADP [cytosol] + H+ [cytosol] + D-Methionine [cytosol] + phosphate [cytosol]

314. L-methionine diffusion extracellular to periplasm
   L-methionine [extracellular space] ⇌ L-methionine [periplasm]

315. L-methionine transport via ABC system, periplasmatic
   ATP [cytosol] + H2O [cytosol] + L-methionine [periplasm] → ADP [cytosol] + H+ [cytosol] + L-methionine [cytosol] + phosphate [cytosol]

316. magnesium diffusion extracellular to periplasm
   magnesium [extracellular space] ⇌ magnesium [periplasm]

317. magnesium transport via ABC system, periplasmatic
   ATP [cytosol] + H2O [cytosol] + magnesium [periplasm] → ADP [cytosol] + H+ [cytosol] + magnesium [cytosol] + phosphate [cytosol]

318. magnesium transport in/out via permease (no H+), periplasmatic
   magnesium [cytosol] ⇌ magnesium [periplasm]

319. Menaquinone Secretion/ Uptake (Menaquinone 8), periplasmatic
   Menaquinone 8 [cytosol] ⇌ Menaquinone 8 [periplasm]

320. Menaquinone 8 diffusion extracellular to periplasm
   Menaquinone 8 [extracellular space] ⇌ Menaquinone 8 [periplasm]

321. Mn2+ diffusion extracellular to periplasm
   Mn2+ [extracellular space] ⇌ Mn2+ [periplasm]

322. manganese transport via ABC system, periplasmatic
   ATP [cytosol] + H2O [cytosol] + Mn2+ [periplasm] → ADP [cytosol] + H+ [cytosol] + Mn2+ [cytosol] + phosphate [cytosol]

323. manganese transport in via proton symport, periplasmatic
   H+ [periplasm] + Mn2+ [periplasm] → H+ [cytosol] + Mn2+ [cytosol]

324. D-Mannitol diffusion extracellular to periplasm
   D-Mannitol [extracellular space] ⇌ D-Mannitol [periplasm]

325. mannitol transport via PEP:Pyr PTS, periplasmatic
   D-Mannitol [periplasm] + Phosphoenolpyruvate [cytosol] → D-Mannitol 1-phosphate [cytosol] + Pyruvate [cytosol]

326. Sodium diffusion extracellular to periplasm
   Sodium [extracellular space] ⇌ Sodium [periplasm]

327. sodium transport out via proton antiport, periplasmatic
   H+ [periplasm] + Sodium [cytosol] → H+ [cytosol] + Sodium [periplasm]

328. Nitrosochloramphenicol diffusion extracellular to periplasm
   Nitrosochloramphenicol [extracellular space] ⇌ Nitrosochloramphenicol [periplasm]

329. Transport of Ammonium ion, periplasmatic
   Ammonium [periplasm] ⇌ Ammonium [cytosol]

330. Ammonium diffusion extracellular to periplasm
   Ammonium [extracellular space] ⇌ Ammonium [periplasm]

331. nickel diffusion extracellular to periplasm
   nickel [extracellular space] ⇌ nickel [periplasm]

332. nickel transport via ABC system, periplasmatic
   ATP [cytosol] + H2O [cytosol] + nickel [periplasm] → ADP [cytosol] + H+ [cytosol] + nickel [cytosol] + phosphate [cytosol]

333. NMN diffusion extracellular to periplasm
   NMN [extracellular space] ⇌ NMN [periplasm]

334. NMN permease, periplasmatic
   NMN [periplasm] → NMN [cytosol]

335. Nitrite diffusion extracellular to periplasm
   Nitrite [extracellular space] ⇌ Nitrite [periplasm]

336. nitrite transport in via proton symport, irreversible, periplasmatic
   H+ [periplasm] + Nitrite [periplasm] → H+ [cytosol] + Nitrite [cytosol]

337. nitrate transport in via nitrite antiport, periplasmatic
   Nitrite [cytosol] + Nitrate [periplasm] → Nitrite [periplasm] + Nitrate [cytosol]

338. Nitrate diffusion extracellular to periplasm
   Nitrate [extracellular space] ⇌ Nitrate [periplasm]

339. nitrate transport in via proton symport, periplasmatic
   H+ [periplasm] + Nitrate [periplasm] → H+ [cytosol] + Nitrate [cytosol]

340. Nitrazepam, Benzalin, Neozepam diffusion extracellular to periplasm
   Nitrazepam, Benzalin, Neozepam [extracellular space] ⇌ Nitrazepam, Benzalin, Neozepam [periplasm]

341. O2 transport in via diffusion, periplasmatic
   O2 [periplasm] → O2 [cytosol]

342. O2 diffusion extracellular to periplasm
   O2 [extracellular space] ⇌ O2 [periplasm]

343. Oxaloacetate diffusion extracellular to periplasm, EC 5.3.2.2
   Oxaloacetate [extracellular space] ⇌ Oxaloacetate [periplasm]

344. Oxaloacetate transport in via proton symport reversible, periplasmatic
   H+ [periplasm] + Oxaloacetate [periplasm] ⇌ H+ [cytosol] + Oxaloacetate [cytosol]

345. octadecanoate (n-C18:0) diffusion extracellular to periplasm
   octadecanoate (n-C18:0) [extracellular space] ⇌ octadecanoate (n-C18:0) [periplasm]

346. Octadecanoate transport via proton symport, periplasmatic
   H+ [periplasm] + octadecanoate (n-C18:0) [periplasm] → H+ [cytosol] + octadecanoate (n-C18:0) [cytosol]

347. Lead diffusion extracellular to periplasm
   Lead [extracellular space] ⇌ Lead [periplasm]

348. Lead (Pb+2) ABC transporter, periplasmatic
   ATP [cytosol] + H2O [cytosol] + Lead [cytosol] → ADP [cytosol] + H+ [cytosol] + Lead [periplasm] + phosphate [cytosol]

349. p-Cresol diffusion extracellular to periplasm
   p-Cresol [extracellular space] ⇌ p-Cresol [periplasm]

350. p-cresol transport via proton symport, periplasmatic
   H+ [periplasm] + p-Cresol [periplasm] ⇌ H+ [cytosol] + p-Cresol [cytosol]

351. Protoheme diffusion extracellular to periplasm
   Protoheme [extracellular space] ⇌ Protoheme [periplasm]

352. Heme transport via ABC system, periplasmatic
   ATP [cytosol] + H2O [cytosol] + Protoheme [periplasm] → ADP [cytosol] + H+ [cytosol] + Protoheme [cytosol] + phosphate [cytosol]

353. L-phenylalanine diffusion extracellular to periplasm
   L-phenylalanine [extracellular space] ⇌ L-phenylalanine [periplasm]

354. L-phenylalanine transport via proton symport, periplasmatic
   H+ [periplasm] + L-phenylalanine [periplasm] → H+ [cytosol] + L-phenylalanine [cytosol]

355. Transport of L-Phenylalanine  via Diffusion, periplasmatic
   L-phenylalanine [periplasm] ⇌ L-phenylalanine [cytosol]

356. Pimelate diffusion extracellular to periplasm
   Pimelate [extracellular space] ⇌ Pimelate [periplasm]

357. pimelate transport via diffusion, reversible, periplasmatic
   Pimelate [periplasm] ⇌ Pimelate [cytosol]

358. phosphate transport via ABC system, periplasmatic
   ATP [cytosol] + H2O [cytosol] + phosphate [periplasm] → ADP [cytosol] + H+ [cytosol] + 2 phosphate [cytosol]

359. PIt6b irreversible, periplasmatic
   H+ [periplasm] + phosphate [periplasm] → H+ [cytosol] + phosphate [cytosol]

360. PIt7ir, periplasmatic
   3 Sodium [periplasm] + phosphate [periplasm] → 3 Sodium [cytosol] + phosphate [cytosol]

361. hydrogenphosphate diffusion extracellular to periplasm
   phosphate [extracellular space] ⇌ phosphate [periplasm]

362. (R)-Pantothenate diffusion extracellular to periplasm
   (R)-Pantothenate [extracellular space] ⇌ (R)-Pantothenate [periplasm]

363. Pantothenate sodium symporter, periplasmatic
   Sodium [periplasm] + (R)-Pantothenate [periplasm] → Sodium [cytosol] + (R)-Pantothenate [cytosol]

364. Propionate transport via proton symport reversible, periplasmatic
   H+ [cytosol] + Propionate [cytosol] ⇌ H+ [periplasm] + Propionate [periplasm]

365. propionate diffusion extracellular to periplasm
   Propionate [extracellular space] ⇌ Propionate [periplasm]

366. Diphosphate exporter, periplasmatic
   Diphosphate [cytosol] → Diphosphate [periplasm]

367. Diphosphate diffusion extracellular to periplasm
   Diphosphate [extracellular space] ⇌ Diphosphate [periplasm]

368. Phenylpropanoate diffusion extracellular to periplasm
   Phenylpropanoate [extracellular space] ⇌ Phenylpropanoate [periplasm]

369. 3-phenylpropionate transport via proton symport, reversible, periplasmatic
   H+ [periplasm] + Phenylpropanoate [periplasm] ⇌ H+ [cytosol] + Phenylpropanoate [cytosol]

370. L-proline diffusion extracellular to periplasm
   L-proline [extracellular space] ⇌ L-proline [periplasm]

371. Transport of Proline via Pat4, periplasmatic
   L-proline [periplasm] ⇌ L-proline [cytosol]

372. L-proline transport via ABC system, periplasmatic
   ATP [cytosol] + H2O [cytosol] + L-proline [periplasm] → ADP [cytosol] + H+ [cytosol] + phosphate [cytosol] + L-proline [cytosol]

373. L proline transport in via proton symport, periplasmatic
   H+ [periplasm] + L-proline [periplasm] → H+ [cytosol] + L-proline [cytosol]

374. Na+/Proline-L Symporter, periplasmatic
   Sodium [periplasm] + L-proline [periplasm] → Sodium [cytosol] + L-proline [cytosol]

375. Putrescine diffusion extracellular to periplasm
   Putrescine [extracellular space] ⇌ Putrescine [periplasm]

376. Putrescine-ABC transport, periplasmatic, EC 3.6.3.31
   ATP [cytosol] + H2O [cytosol] + Putrescine [periplasm] → ADP [cytosol] + H+ [cytosol] + phosphate [cytosol] + Putrescine [cytosol]

377. putrescine transport in via proton symport, periplasmatic
   H+ [periplasm] + Putrescine [periplasm] → H+ [cytosol] + Putrescine [cytosol]

378. pyruvate diffusion extracellular to periplasm
   Pyruvate [extracellular space] ⇌ Pyruvate [periplasm]

379. D-ribose diffusion extracellular to periplasm
   D-ribose [extracellular space] ⇌ D-ribose [periplasm]

380. D-ribose transport via ABC system, periplasmatic, EC 3.6.3.17
   ATP [cytosol] + H2O [cytosol] + D-ribose [periplasm] → ADP [cytosol] + H+ [cytosol] + phosphate [cytosol] + D-ribose [cytosol]

381. D-ribose transport out via ABC system, periplasmatic
   ATP [cytosol] + H2O [cytosol] + D-ribose [cytosol] → ADP [cytosol] + H+ [cytosol] + phosphate [cytosol] + D-ribose [periplasm]

382. L-Rhamnose diffusion extracellular to periplasm
   L-Rhamnose [extracellular space] ⇌ L-Rhamnose [periplasm]

383. L-rhamnose transport via proton symport, periplasmatic
   H+ [periplasm] + L-Rhamnose [periplasm] ⇌ H+ [cytosol] + L-Rhamnose [cytosol]

384. Salicin diffusion extracellular to periplasm
   Salicin [extracellular space] ⇌ Salicin [periplasm]

385. salicin transport via PEP:Pyr PTS, periplasmatic
   Phosphoenolpyruvate [cytosol] + Salicin [periplasm] → Pyruvate [cytosol] + Salicin 6-phosphate [cytosol]

386. D-glucitol diffusion extracellular to periplasm
   D-glucitol [extracellular space] ⇌ D-glucitol [periplasm]

387. D sorbitol transport via PEPPyr PTS, periplasmatic
   Phosphoenolpyruvate [cytosol] + D-glucitol [periplasm] → Pyruvate [cytosol] + D-Sorbitol 6-phosphate [cytosol]

388. D sorbitol transport in via proton symport, periplasmatic
   H+ [periplasm] + D-glucitol [periplasm] ⇌ H+ [cytosol] + D-glucitol [cytosol]

389. selenite diffusion extracellular to periplasm
   selenite [extracellular space] ⇌ selenite [periplasm]

390. selenate diffusion extracellular to periplasm
   selenate [extracellular space] ⇌ selenate [periplasm]

391. D-serine diffusion extracellular to periplasm
   D-serine [extracellular space] ⇌ D-serine [periplasm]

392. d_Serine transport via proton symport, periplasmatic
   H+ [periplasm] + D-serine [periplasm] ⇌ H+ [cytosol] + D-serine [cytosol]

393. L-serine diffusion extracellular to periplasm
   L-serine [extracellular space] ⇌ L-serine [periplasm]

394. Major Facilitator (Mfs) Tcdb:2.A.18.8.1, periplasmatic
   H+ [periplasm] + L-serine [periplasm] → H+ [cytosol] + L-serine [cytosol]

395. Major Facilitator (Mfs) Tcdb:2.A.1.44.1, periplasmatic
   L-serine [periplasm] ⇌ L-serine [cytosol]

396. Siroheme diffusion extracellular to periplasm
   Siroheme [extracellular space] ⇌ Siroheme [periplasm]

397. Siroheme transport via ABC system, periplasmatic
   ATP [cytosol] + H2O [cytosol] + Siroheme [periplasm] → ADP [cytosol] + H+ [cytosol] + phosphate [cytosol] + Siroheme [cytosol]

398. sulfate diffusion extracellular to periplasm
   sulfate [extracellular space] ⇌ sulfate [periplasm]

399. sulfate transport via ABC system, periplasmatic, EC 3.6.3.25
   ATP [cytosol] + H2O [cytosol] + sulfate [periplasm] → ADP [cytosol] + H+ [cytosol] + phosphate [cytosol] + sulfate [cytosol]

400. Spermidine diffusion extracellular to periplasm
   Spermidine [extracellular space] ⇌ Spermidine [periplasm]

401. spermidine transport via ABC system, periplasmatic, EC 3.6.3.31
   ATP [cytosol] + H2O [cytosol] + Spermidine [periplasm] → ADP [cytosol] + H+ [cytosol] + phosphate [cytosol] + Spermidine [cytosol]

402. Sucrose diffusion extracellular to periplasm
   Sucrose [extracellular space] ⇌ Sucrose [periplasm]

403. sucrose transport via PEP:Pyr PTS, periplasmatic
   Phosphoenolpyruvate [cytosol] + Sucrose [periplasm] → Pyruvate [cytosol] + Sucrose 6-phosphate [cytosol]

404. Taurine diffusion extracellular to periplasm
   Taurine [extracellular space] ⇌ Taurine [periplasm]

405. Taurocholate diffusion extracellular to periplasm
   taurocholate [extracellular space] ⇌ taurocholate [periplasm]

406. taurochenodeoxycholate diffusion extracellular to periplasm
   taurochenodeoxycholate [extracellular space] ⇌ taurochenodeoxycholate [periplasm]

407. Taurodeoxycholic acid diffusion extracellular to periplasm
   Taurodeoxycholic acid [extracellular space] ⇌ Taurodeoxycholic acid [periplasm]

408. Thiamin diffusion extracellular to periplasm
   Thiamin [extracellular space] ⇌ Thiamin [periplasm]

409. thiamine transport via ABC system, periplasmatic
   ATP [cytosol] + H2O [cytosol] + Thiamin [periplasm] → ADP [cytosol] + H+ [cytosol] + phosphate [cytosol] + Thiamin [cytosol]

410. L-threonine diffusion extracellular to periplasm
   L-threonine [extracellular space] ⇌ L-threonine [periplasm]

411. L-threonine reversible transport via proton symport, periplasmatic
   H+ [periplasm] + L-threonine [periplasm] ⇌ H+ [cytosol] + L-threonine [cytosol]

412. Thymidine diffusion extracellular to periplasm
   Thymidine [extracellular space] ⇌ Thymidine [periplasm]

413. Thymidine Transport in via Proton Symport Reversible, periplasmatic
   H+ [periplasm] + Thymidine [periplasm] ⇌ H+ [cytosol] + Thymidine [cytosol]

414. Trimethylamine N-oxide diffusion extracellular to periplasm
   Trimethylamine N-oxide [extracellular space] ⇌ Trimethylamine N-oxide [periplasm]

415. trimethylamine diffusion extracellular to periplasm
   trimethylamine [extracellular space] ⇌ trimethylamine [periplasm]

416. Trehalose diffusion extracellular to periplasm
   Trehalose [extracellular space] ⇌ Trehalose [periplasm]

417. trehalose transport via PEP:Pyr PTS, periplasmatic, EC 2.7.1.69
   Phosphoenolpyruvate [cytosol] + Trehalose [periplasm] → Pyruvate [cytosol] + alpha,alpha-Trehalose 6-phosphate [cytosol]

418. L-tryptophan diffusion extracellular to periplasm
   L-tryptophan [extracellular space] ⇌ L-tryptophan [periplasm]

419. L-tryptophan reversible transport via proton symport, periplasmatic
   H+ [periplasm] + L-tryptophan [periplasm] ⇌ H+ [cytosol] + L-tryptophan [cytosol]

420. thiosulfate(2-) diffusion extracellular to periplasm
   thiosulfate(2-) [extracellular space] ⇌ thiosulfate(2-) [periplasm]

421. thiosulfate transport via ABC system, periplasmatic, EC 3.6.3.25
   ATP [cytosol] + H2O [cytosol] + thiosulfate(2-) [periplasm] → ADP [cytosol] + H+ [cytosol] + phosphate [cytosol] + thiosulfate(2-) [cytosol]

422. tetradecanoate (n-C14:0) diffusion extracellular to periplasm
   tetradecanoate (n-C14:0) [extracellular space] ⇌ tetradecanoate (n-C14:0) [periplasm]

423. Tetradecanoate transport via proton symport, periplasmatic
   H+ [periplasm] + tetradecanoate (n-C14:0) [periplasm] → H+ [cytosol] + tetradecanoate (n-C14:0) [cytosol]

424. L-tyrosine diffusion extracellular to periplasm
   L-tyrosine [extracellular space] ⇌ L-tyrosine [periplasm]

425. L-tyrosine reversible transport via proton symport, periplasmatic
   H+ [periplasm] + L-tyrosine [periplasm] ⇌ H+ [cytosol] + L-tyrosine [cytosol]

426. uracil diffusion extracellular to periplasm
   uracil [extracellular space] ⇌ uracil [periplasm]

427. uracil transport in via proton symport, periplasmatic
   H+ [periplasm] + uracil [periplasm] → H+ [cytosol] + uracil [cytosol]

428. Uridine diffusion extracellular to periplasm
   Uridine [extracellular space] ⇌ Uridine [periplasm]

429. Uridine Transport in via Proton Symport Reversible, periplasmatic
   H+ [periplasm] + Uridine [periplasm] ⇌ H+ [cytosol] + Uridine [cytosol]

430. L-valine diffusion extracellular to periplasm
   L-valine [extracellular space] ⇌ L-valine [periplasm]

431. L-valine transport via ABC system, periplasmatic
   ATP [cytosol] + H2O [cytosol] + L-valine [periplasm] → ADP [cytosol] + H+ [cytosol] + phosphate [cytosol] + L-valine [cytosol]

432. L-valine reversible transport via proton symport, periplasmatic
   H+ [periplasm] + L-valine [periplasm] ⇌ H+ [cytosol] + L-valine [cytosol]

433. Xanthine diffusion extracellular to periplasm
   Xanthine [extracellular space] ⇌ Xanthine [periplasm]

434. xanthine transport in via proton symport, periplasmatic
   H+ [periplasm] + Xanthine [periplasm] → H+ [cytosol] + Xanthine [cytosol]

435. xanthosine diffusion extracellular to periplasm
   xanthosine [extracellular space] ⇌ xanthosine [periplasm]

436. Xanthosine transport via proton symport (periplasm), periplasmatic
   H+ [periplasm] + xanthosine [periplasm] ⇌ H+ [cytosol] + xanthosine [cytosol]

437. aldehydo-D-xylose diffusion extracellular to periplasm
   aldehydo-D-xylose [extracellular space] ⇌ aldehydo-D-xylose [periplasm]

438. D-xylose transport via ABC system, periplasmatic
   ATP [cytosol] + H2O [cytosol] + aldehydo-D-xylose [periplasm] → ADP [cytosol] + H+ [cytosol] + phosphate [cytosol] + aldehydo-D-xylose [cytosol]

439. D-Xylose Reversible Transport, periplasmatic
   aldehydo-D-xylose [periplasm] ⇌ aldehydo-D-xylose [cytosol]

440. Zinc diffusion extracellular to periplasm
   Zinc [extracellular space] ⇌ Zinc [periplasm]

441. zinc transport via ABC system, periplasmatic, EC 3.6.3.5
   ATP [cytosol] + H2O [cytosol] + Zinc [periplasm] → ADP [cytosol] + H+ [cytosol] + phosphate [cytosol] + Zinc [cytosol]

Subsystem: Transport, periplasmatic